Pyrimidine metabolism in an organism or community that the file does not name
Subsystem of bin31_IDBA_re-assembly_contigs.fa_assembly.RAST.mdl (vicru93/Community-scale-metabolic-modelling-in-AD), a genome-scale metabolic model of an organism or community that the file does not name. It holds 36 reactions and 56 genes.
The model file names no subsystems; reactions are grouped by the subsystem or pathway that their identifiers have in BiGG, VMH, KEGG or MetaCyc, so a group may be only a fragment of its pathway.

1. ATP:2'-deoxy-5-hydroxymethylcytidine-5'-diphosphate phosphotransferase (rxn00107_c0), EC 2.7.4.6
   ATP + 2'-Deoxy-5-hydroxymethylcytidine-5'-diphosphate => ADP + 2'-Deoxy-5-hydroxymethylcytidine-5'-triphosphate  (cytosol)
   Genes: bin31_IDBA_re-assembly_contigs.fa_assembly.RAST.CDS.507 and bin31_IDBA_re-assembly_contigs.fa_assembly.RAST.CDS.507_mRNA

2. 2'-Deoxycytidine 5'-monophosphate phosphohydrolase (rxn01218_c0), EC 3.1.3.-, 3.1.3.5
   H2O + dCMP => Phosphate + Deoxycytidine  (cytosol)
   Genes: (bin31_IDBA_re-assembly_contigs.fa_assembly.RAST.CDS.1529 and bin31_IDBA_re-assembly_contigs.fa_assembly.RAST.CDS.1837_mRNA and bin31_IDBA_re-assembly_contigs.fa_assembly.RAST.CDS.1529_mRNA and bin31_IDBA_re-assembly_contigs.fa_assembly.RAST.CDS.471 and bin31_IDBA_re-assembly_contigs.fa_assembly.RAST.CDS.471_mRNA and bin31_IDBA_re-assembly_contigs.fa_assembly.RAST.CDS.685 and bin31_IDBA_re-assembly_contigs.fa_assembly.RAST.CDS.1837 and bin31_IDBA_re-assembly_contigs.fa_assembly.RAST.CDS.685_mRNA) or (bin31_IDBA_re-assembly_contigs.fa_assembly.RAST.CDS.598 and bin31_IDBA_re-assembly_contigs.fa_assembly.RAST.CDS.1055_mRNA and bin31_IDBA_re-assembly_contigs.fa_assembly.RAST.CDS.1512 and bin31_IDBA_re-assembly_contigs.fa_assembly.RAST.CDS.598_mRNA and bin31_IDBA_re-assembly_contigs.fa_assembly.RAST.CDS.1512_mRNA and bin31_IDBA_re-assembly_contigs.fa_assembly.RAST.CDS.1055)

3. Orotidine-5'-phosphate:diphosphate phospho-alpha-D-ribosyl-transferase (rxn01362_c0), EC 2.4.2.10
   PRPP + Orotate => PPi + H+ + Orotidylic acid  (cytosol)
   Genes: bin31_IDBA_re-assembly_contigs.fa_assembly.RAST.CDS.801 and bin31_IDBA_re-assembly_contigs.fa_assembly.RAST.CDS.801_mRNA

4. orotidine-5'-phosphate carboxy-lyase (UMP-forming) (rxn00710_c0), EC 4.1.1.23
   H+ + Orotidylic acid => CO2 + UMP  (cytosol)
   Genes: bin31_IDBA_re-assembly_contigs.fa_assembly.RAST.CDS.1524_mRNA and bin31_IDBA_re-assembly_contigs.fa_assembly.RAST.CDS.1524 and bin31_IDBA_re-assembly_contigs.fa_assembly.RAST.CDS.675_mRNA and bin31_IDBA_re-assembly_contigs.fa_assembly.RAST.CDS.675

5. Uridine 5'-monophosphate phosphohydrolase (rxn00708_c0), EC 3.1.3.5
   H2O + UMP => Phosphate + Uridine  (cytosol)
   Genes: (bin31_IDBA_re-assembly_contigs.fa_assembly.RAST.CDS.1529 and bin31_IDBA_re-assembly_contigs.fa_assembly.RAST.CDS.1837_mRNA and bin31_IDBA_re-assembly_contigs.fa_assembly.RAST.CDS.1529_mRNA and bin31_IDBA_re-assembly_contigs.fa_assembly.RAST.CDS.471 and bin31_IDBA_re-assembly_contigs.fa_assembly.RAST.CDS.471_mRNA and bin31_IDBA_re-assembly_contigs.fa_assembly.RAST.CDS.685 and bin31_IDBA_re-assembly_contigs.fa_assembly.RAST.CDS.1837 and bin31_IDBA_re-assembly_contigs.fa_assembly.RAST.CDS.685_mRNA) or (bin31_IDBA_re-assembly_contigs.fa_assembly.RAST.CDS.598 and bin31_IDBA_re-assembly_contigs.fa_assembly.RAST.CDS.1055_mRNA and bin31_IDBA_re-assembly_contigs.fa_assembly.RAST.CDS.1512 and bin31_IDBA_re-assembly_contigs.fa_assembly.RAST.CDS.598_mRNA and bin31_IDBA_re-assembly_contigs.fa_assembly.RAST.CDS.1512_mRNA and bin31_IDBA_re-assembly_contigs.fa_assembly.RAST.CDS.1055)

6. Uridine:phosphate alpha-D-ribosyltransferase (rxn01366_c0), EC 2.4.2.3, 2.4.2.2
   Phosphate + Uridine <=> Uracil + Ribose 1-phosphate  (cytosol)
   Genes: bin31_IDBA_re-assembly_contigs.fa_assembly.RAST.CDS.1448 and bin31_IDBA_re-assembly_contigs.fa_assembly.RAST.CDS.1448_mRNA

7. uracil hydro-lyase (adding D-ribose 5-phosphate;pseudouridine-5'-phosphate-forming) (rxn00776_c0), EC 4.2.1.70, 3.2.-.-
   Uracil + ribose-5-phosphate => H2O + Pseudouridine 5'-phosphate  (cytosol)
   Genes: bin31_IDBA_re-assembly_contigs.fa_assembly.RAST.CDS.1302_mRNA and bin31_IDBA_re-assembly_contigs.fa_assembly.RAST.CDS.1302

8. UMP:diphosphate phospho-alpha-D-ribosyltransferase (rxn00711_c0), EC 2.4.2.9
   Uracil + PRPP => PPi + H+ + UMP  (cytosol)
   Genes: bin31_IDBA_re-assembly_contigs.fa_assembly.RAST.CDS.2065 and bin31_IDBA_re-assembly_contigs.fa_assembly.RAST.CDS.2133_mRNA and bin31_IDBA_re-assembly_contigs.fa_assembly.RAST.CDS.2133 and bin31_IDBA_re-assembly_contigs.fa_assembly.RAST.CDS.385_mRNA and bin31_IDBA_re-assembly_contigs.fa_assembly.RAST.CDS.2065_mRNA and bin31_IDBA_re-assembly_contigs.fa_assembly.RAST.CDS.385

9. ATP:UMP phosphotransferase (rxn00119_c0), EC 2.7.4.14, 2.7.4.4, 2.7.4.22
   ATP + H+ + UMP <=> ADP + UDP  (cytosol)
   Genes: bin31_IDBA_re-assembly_contigs.fa_assembly.RAST.CDS.439 and bin31_IDBA_re-assembly_contigs.fa_assembly.RAST.CDS.969

10. deoxyuridine:orthophosphate 2-deoxy-D-ribosyltransferase (rxn01799_c0), EC 2.4.2.4, 2.4.2.23, 2.4.2.1, 2.4.2.3
   Phosphate + Deoxyuridine <=> Uracil + deoxyribose-1-phosphate  (cytosol)
   Genes: bin31_IDBA_re-assembly_contigs.fa_assembly.RAST.CDS.1448 and bin31_IDBA_re-assembly_contigs.fa_assembly.RAST.CDS.1448_mRNA

11. thymidine:phosphate deoxy-alpha-D-ribosyltransferase (rxn01146_c0), EC 2.4.2.4, 2.4.2.2
   Phosphate + Thymidine <=> Thymine + deoxyribose-1-phosphate  (cytosol)
   Genes: bin31_IDBA_re-assembly_contigs.fa_assembly.RAST.CDS.1448 and bin31_IDBA_re-assembly_contigs.fa_assembly.RAST.CDS.1448_mRNA

12. Cytidine:orthophosphate alpha-D-ribosyltransferase (rxn01648_c0), EC 2.4.2.2
   Phosphate + Cytidine <=> Cytosine + Ribose 1-phosphate  (cytosol)
   Genes: bin31_IDBA_re-assembly_contigs.fa_assembly.RAST.CDS.1448 and bin31_IDBA_re-assembly_contigs.fa_assembly.RAST.CDS.1448_mRNA

13. Cytidine-5'-monophosphate phosphohydrolase (rxn00363_c0), EC 3.1.3.5, 3.1.3.91
   H2O + CMP => Phosphate + Cytidine  (cytosol)
   Genes: (bin31_IDBA_re-assembly_contigs.fa_assembly.RAST.CDS.1529 and bin31_IDBA_re-assembly_contigs.fa_assembly.RAST.CDS.1837_mRNA and bin31_IDBA_re-assembly_contigs.fa_assembly.RAST.CDS.1529_mRNA and bin31_IDBA_re-assembly_contigs.fa_assembly.RAST.CDS.471 and bin31_IDBA_re-assembly_contigs.fa_assembly.RAST.CDS.471_mRNA and bin31_IDBA_re-assembly_contigs.fa_assembly.RAST.CDS.685 and bin31_IDBA_re-assembly_contigs.fa_assembly.RAST.CDS.1837 and bin31_IDBA_re-assembly_contigs.fa_assembly.RAST.CDS.685_mRNA) or (bin31_IDBA_re-assembly_contigs.fa_assembly.RAST.CDS.598 and bin31_IDBA_re-assembly_contigs.fa_assembly.RAST.CDS.1055_mRNA and bin31_IDBA_re-assembly_contigs.fa_assembly.RAST.CDS.1512 and bin31_IDBA_re-assembly_contigs.fa_assembly.RAST.CDS.598_mRNA and bin31_IDBA_re-assembly_contigs.fa_assembly.RAST.CDS.1512_mRNA and bin31_IDBA_re-assembly_contigs.fa_assembly.RAST.CDS.1055)

14. P1,P4-bis(5'-uridyl)-tetraphosphate uridylohydrolase (rxn00714_c0), EC 3.6.1.17
   H2O + UppppU => UTP + H+ + UMP  (cytosol)
   Genes: bin31_IDBA_re-assembly_contigs.fa_assembly.RAST.CDS.1863_mRNA and bin31_IDBA_re-assembly_contigs.fa_assembly.RAST.CDS.1863

15. Uridine triphosphate pyrophosphohydrolase (rxn00463_c0), EC 3.6.1.19, 3.6.1.8
   H2O + UTP => PPi + 2 H+ + UMP  (cytosol)
   Genes: bin31_IDBA_re-assembly_contigs.fa_assembly.RAST.CDS.1064 and bin31_IDBA_re-assembly_contigs.fa_assembly.RAST.CDS.1064_mRNA

16. 2'-Deoxyuridine 5'-triphosphate:oxydized-thioredoxin 2'-oxidoreductase (rxn05236_c0), EC 1.17.4.2
   UTP + trdrd => H2O + dUTP + trdox  (cytosol)
   Genes: bin31_IDBA_re-assembly_contigs.fa_assembly.RAST.CDS.1367 and bin31_IDBA_re-assembly_contigs.fa_assembly.RAST.CDS.1153 and bin31_IDBA_re-assembly_contigs.fa_assembly.RAST.CDS.1367_mRNA and bin31_IDBA_re-assembly_contigs.fa_assembly.RAST.CDS.1153_mRNA

17. ATP:dUDP phosphotransferase (rxn01678_c0), EC 2.7.4.6
   ATP + dUDP <=> ADP + dUTP  (cytosol)
   Genes: bin31_IDBA_re-assembly_contigs.fa_assembly.RAST.CDS.507 and bin31_IDBA_re-assembly_contigs.fa_assembly.RAST.CDS.507_mRNA

18. dUTP nucleotidohydrolase (rxn01519_c0), EC 3.6.1.19, 3.6.1.23
   H2O + dUTP => PPi + 2 H+ + dUMP  (cytosol)
   Genes: bin31_IDBA_re-assembly_contigs.fa_assembly.RAST.CDS.561_mRNA and bin31_IDBA_re-assembly_contigs.fa_assembly.RAST.CDS.561

19. 2'-Deoxyuridine 5'-monophosphate phosphohydrolase (rxn01521_c0), EC 3.1.3.5
   H2O + dUMP => Phosphate + Deoxyuridine  (cytosol)
   Genes: (bin31_IDBA_re-assembly_contigs.fa_assembly.RAST.CDS.1529 and bin31_IDBA_re-assembly_contigs.fa_assembly.RAST.CDS.1837_mRNA and bin31_IDBA_re-assembly_contigs.fa_assembly.RAST.CDS.1529_mRNA and bin31_IDBA_re-assembly_contigs.fa_assembly.RAST.CDS.471 and bin31_IDBA_re-assembly_contigs.fa_assembly.RAST.CDS.471_mRNA and bin31_IDBA_re-assembly_contigs.fa_assembly.RAST.CDS.685 and bin31_IDBA_re-assembly_contigs.fa_assembly.RAST.CDS.1837 and bin31_IDBA_re-assembly_contigs.fa_assembly.RAST.CDS.685_mRNA) or (bin31_IDBA_re-assembly_contigs.fa_assembly.RAST.CDS.598 and bin31_IDBA_re-assembly_contigs.fa_assembly.RAST.CDS.1055_mRNA and bin31_IDBA_re-assembly_contigs.fa_assembly.RAST.CDS.1512 and bin31_IDBA_re-assembly_contigs.fa_assembly.RAST.CDS.598_mRNA and bin31_IDBA_re-assembly_contigs.fa_assembly.RAST.CDS.1512_mRNA and bin31_IDBA_re-assembly_contigs.fa_assembly.RAST.CDS.1055)

20. 5,10-Methylenetetrahydrofolate:dUMP C-methyltransferase (rxn01520_c0), EC 2.1.1.45
   5-10-Methylenetetrahydrofolate + dUMP => dTMP + Dihydrofolate  (cytosol)
   Genes: bin31_IDBA_re-assembly_contigs.fa_assembly.RAST.CDS.113_mRNA and bin31_IDBA_re-assembly_contigs.fa_assembly.RAST.CDS.113

21. Thymidylate 5'-phosphohydrolase (rxn01145_c0), EC 3.1.3.35, 3.1.3.5
   H2O + dTMP => Phosphate + Thymidine  (cytosol)
   Genes: (bin31_IDBA_re-assembly_contigs.fa_assembly.RAST.CDS.1529 and bin31_IDBA_re-assembly_contigs.fa_assembly.RAST.CDS.1837_mRNA and bin31_IDBA_re-assembly_contigs.fa_assembly.RAST.CDS.1529_mRNA and bin31_IDBA_re-assembly_contigs.fa_assembly.RAST.CDS.471 and bin31_IDBA_re-assembly_contigs.fa_assembly.RAST.CDS.471_mRNA and bin31_IDBA_re-assembly_contigs.fa_assembly.RAST.CDS.685 and bin31_IDBA_re-assembly_contigs.fa_assembly.RAST.CDS.1837 and bin31_IDBA_re-assembly_contigs.fa_assembly.RAST.CDS.685_mRNA) or (bin31_IDBA_re-assembly_contigs.fa_assembly.RAST.CDS.598 and bin31_IDBA_re-assembly_contigs.fa_assembly.RAST.CDS.1055_mRNA and bin31_IDBA_re-assembly_contigs.fa_assembly.RAST.CDS.1512 and bin31_IDBA_re-assembly_contigs.fa_assembly.RAST.CDS.598_mRNA and bin31_IDBA_re-assembly_contigs.fa_assembly.RAST.CDS.1512_mRNA and bin31_IDBA_re-assembly_contigs.fa_assembly.RAST.CDS.1055)

22. ATP:dTMP phosphotransferase (rxn01513_c0), EC 2.7.4.12, 2.7.4.13, 2.7.4.9
   ATP + H+ + dTMP => ADP + dTDP  (cytosol)

23. ATP:dTDP phosphotransferase (rxn01512_c0), EC 2.7.4.6
   ATP + dTDP <=> ADP + TTP  (cytosol)
   Genes: bin31_IDBA_re-assembly_contigs.fa_assembly.RAST.CDS.507 and bin31_IDBA_re-assembly_contigs.fa_assembly.RAST.CDS.507_mRNA

24. NADPH:oxidized-thioredoxin oxidoreductase (rxn05289_c0), EC 1.6.4.5, 1.8.1.9
   NADPH + H+ + trdox <=> NADP + trdrd  (cytosol)
   Genes: bin31_IDBA_re-assembly_contigs.fa_assembly.RAST.CDS.1892 and bin31_IDBA_re-assembly_contigs.fa_assembly.RAST.CDS.1102 and bin31_IDBA_re-assembly_contigs.fa_assembly.RAST.CDS.1892_mRNA and bin31_IDBA_re-assembly_contigs.fa_assembly.RAST.CDS.1102_mRNA

25. 2'-Deoxyuridine 5'-triphosphate:oxydized-thioredoxin 2'-oxidoreductase (rxn05235_c0), EC 1.17.4.2
   CTP + trdrd => H2O + dCTP + trdox  (cytosol)
   Genes: bin31_IDBA_re-assembly_contigs.fa_assembly.RAST.CDS.1367 and bin31_IDBA_re-assembly_contigs.fa_assembly.RAST.CDS.1153 and bin31_IDBA_re-assembly_contigs.fa_assembly.RAST.CDS.1367_mRNA and bin31_IDBA_re-assembly_contigs.fa_assembly.RAST.CDS.1153_mRNA

26. ATP:dCDP phosphotransferase (rxn01673_c0), EC 2.7.4.6
   ATP + dCDP <=> ADP + dCTP  (cytosol)
   Genes: bin31_IDBA_re-assembly_contigs.fa_assembly.RAST.CDS.507 and bin31_IDBA_re-assembly_contigs.fa_assembly.RAST.CDS.507_mRNA

27. 2'-Deoxycytidine diphosphate:oxidized-thioredoxin 2'-oxidoreductase (rxn06076_c0), EC 1.17.4.1
   CDP + trdrd => H2O + dCDP + trdox  (cytosol)
   Genes: (bin31_IDBA_re-assembly_contigs.fa_assembly.RAST.CDS.1789 and bin31_IDBA_re-assembly_contigs.fa_assembly.RAST.CDS.1789_mRNA) or (bin31_IDBA_re-assembly_contigs.fa_assembly.RAST.CDS.1648_mRNA and bin31_IDBA_re-assembly_contigs.fa_assembly.RAST.CDS.1648)

28. 2'-Deoxyuridine 5'-diphosphate:oxidized-thioredoxin 2'-oxidoreductase (rxn06075_c0), EC 1.17.4.1
   UDP + trdrd => H2O + dUDP + trdox  (cytosol)
   Genes: (bin31_IDBA_re-assembly_contigs.fa_assembly.RAST.CDS.1789 and bin31_IDBA_re-assembly_contigs.fa_assembly.RAST.CDS.1789_mRNA) or (bin31_IDBA_re-assembly_contigs.fa_assembly.RAST.CDS.1648_mRNA and bin31_IDBA_re-assembly_contigs.fa_assembly.RAST.CDS.1648)

29. ATP:UDP phosphotransferase (rxn00117_c0), EC 2.7.4.6
   ATP + UDP <=> ADP + UTP  (cytosol)
   Genes: bin31_IDBA_re-assembly_contigs.fa_assembly.RAST.CDS.507 and bin31_IDBA_re-assembly_contigs.fa_assembly.RAST.CDS.507_mRNA

30. UTP:ammonia ligase(ADP-forming) (rxn00410_c0), EC 6.3.4.2
   ATP + NH3 + UTP => ADP + Phosphate + CTP + 2 H+  (cytosol)

31. ATP:CDP phosphotransferase (rxn00409_c0), EC 2.7.4.6
   ATP + CDP <=> ADP + CTP  (cytosol)
   Genes: bin31_IDBA_re-assembly_contigs.fa_assembly.RAST.CDS.507 and bin31_IDBA_re-assembly_contigs.fa_assembly.RAST.CDS.507_mRNA

32. CTP diphosphohydrolase (diphosphate-forming) (rxn00367_c0), EC 3.6.1.65, 3.6.1.-, 3.6.1.8
   H2O + CTP => PPi + CMP + 2 H+  (cytosol)
   Genes: bin31_IDBA_re-assembly_contigs.fa_assembly.RAST.CDS.1064 and bin31_IDBA_re-assembly_contigs.fa_assembly.RAST.CDS.1064_mRNA

33. hydrogen-carbonate:L-glutamine amido-ligase (ADP-forming, carbamate-phosphorylating) (rxn00414_c0), EC 6.3.5.5
   H2O + 2 ATP + L-Glutamine + H2CO3 => 2 ADP + Phosphate + L-Glutamate + 2 H+ + Carbamoylphosphate  (cytosol)
   Genes: bin31_IDBA_re-assembly_contigs.fa_assembly.RAST.CDS.674_mRNA and bin31_IDBA_re-assembly_contigs.fa_assembly.RAST.CDS.674

34. Carbamoyl-phosphate:L-aspartate carbamoyltransferase (rxn01018_c0), EC 2.1.3.2
   L-Aspartate + Carbamoylphosphate => Phosphate + H+ + N-Carbamoyl-L-aspartate  (cytosol)

35. (S)-Dihydroorotate amidohydrolase (rxn01465_c0), EC 3.5.2.3
   N-Carbamoyl-L-aspartate + H+ => H2O + S-Dihydroorotate  (cytosol)

36. ATP:CMP phosphotransferase (rxn00364_c0), EC 2.7.4.14, 2.7.4.25
   ATP + CMP + H+ => ADP + CDP  (cytosol)